Glyoxylate and dicarboxylate metabolism in Streptococcus sanguinis SK408
Subsystem of AGORA2 Streptococcus sanguinis SK408, a genome-scale metabolic model of Streptococcus sanguinis SK408, version 2.01. It holds 5 reactions and 7 genes.

1. 3-Ethylmalate glyoxylate-lyase (CoA-butanoylating)
   3-Ethylmalate + CoA + H+ ⇌ Butanoyl-CoA + glyoxylate + H2O  (cytosol)
   Genes: WP_002917751.1 or DQM63_RS02955 [WP_002913825.1]

2. Glycoaldehyde:CO2 ligase, EC 4.1.1.40
   CO2 + glycolaldehyde → H+ + 3-hydroxypyruvate  (cytosol)
   Genes: HMPREF9391_RS10325

3. hydroxypyruvate isomerase, EC 5.3.1.22
   3-hydroxypyruvate ⇌ 2-Hydroxy-3-oxopropanoate  (cytosol)
   Genes: lacA [WP_009659075.1]

4. Glycerate Kinase, EC 2.7.1.165, 2.7.1.31
   ATP + D-glycerate → D-Glycerate 2-phosphate + ADP + H+  (cytosol)
   Genes: HMPREF9391_RS09490

5. Phosphoglycolate Phosphatase, EC 3.1.3.18
   2-phosphonatoglycolate(3-) + H2O → glycolate + phosphate  (cytosol)
   Genes: HMPREF9391_RS02260 or DQM63_RS11410 [WP_002899541.1]